A KEGG organism pathway
Organism: Ammonicoccus fulvus (Prokaryotes > Bacteria > Actinomycetota > Ammonicoccus) (part 3 of 7)
Genes are placed on KEGG's reference pathway by orthology. The organism may not use every step.

[Reaction sequence 40 (genes listed for only part of it)]
(4) 5'-Phosphoribosyl-N-formylglycinamide <=> 2-(Formamido)-N1-(5'-phosphoribosyl)acetamidine. ATP + 5'-Phosphoribosyl-N-formylglycinamide + L-Glutamine + H2O <=> ADP + Orthophosphate + 2-(Formamido)-N1-(5'-phosphoribosyl)acetamidine + L-Glutamate (R04463, EC 6.3.5.3). Catalysed by phosphoribosylformylglycinamidine synthase: purL (AADG42_11235); phosphoribosylformylglycinamidine synthase subunit PurQ / glutaminase: AADG42_01510; phosphoribosylformylglycinamidine synthase subunit PurL: AADG42_01520.
(5) 2-(Formamido)-N1-(5'-phosphoribosyl)acetamidine <=> Aminoimidazole ribotide. ATP + 2-(Formamido)-N1-(5'-phosphoribosyl)acetamidine <=> ADP + Orthophosphate + Aminoimidazole ribotide (R04208, EC 6.3.3.1). Catalysed by phosphoribosylformylglycinamidine cyclo-ligase: purM (AADG42_01795).
(6) Aminoimidazole ribotide <=> 5-Carboxyamino-1-(5-phospho-D-ribosyl)imidazole. ATP + Aminoimidazole ribotide + HCO3- <=> ADP + Orthophosphate + 5-Carboxyamino-1-(5-phospho-D-ribosyl)imidazole (R07404, EC 6.3.4.18). Catalysed by 5-(carboxyamino)imidazole ribonucleotide synthase: AADG42_06155.
(7) 5-Carboxyamino-1-(5-phospho-D-ribosyl)imidazole <=> 1-(5-Phospho-D-ribosyl)-5-amino-4-imidazolecarboxylate (R07405, EC 5.4.99.18). Catalysed by 5-(carboxyamino)imidazole ribonucleotide mutase: purE (AADG42_06160).
(8) 1-(5-Phospho-D-ribosyl)-5-amino-4-imidazolecarboxylate <=> 1-(5'-Phosphoribosyl)-5-amino-4-(N-succinocarboxamide)-imidazole. Reaction R04591. No gene is listed for this step.
(9) 1-(5'-Phosphoribosyl)-5-amino-4-(N-succinocarboxamide)-imidazole <=> 1-(5'-Phosphoribosyl)-5-amino-4-imidazolecarboxamide. 1-(5'-Phosphoribosyl)-5-amino-4-(N-succinocarboxamide)-imidazole <=> Fumarate + 1-(5'-Phosphoribosyl)-5-amino-4-imidazolecarboxamide (R04559, EC 4.3.2.2). Catalysed by adenylosuccinate lyase: purB.
(10) 1-(5'-Phosphoribosyl)-5-amino-4-imidazolecarboxamide <=> 1-(5'-Phosphoribosyl)-5-formamido-4-imidazolecarboxamide. 10-Formyltetrahydrofolate + 1-(5'-Phosphoribosyl)-5-amino-4-imidazolecarboxamide <=> Tetrahydrofolate + 1-(5'-Phosphoribosyl)-5-formamido-4-imidazolecarboxamide (R04560, EC 2.1.2.3). Catalysed by phosphoribosylaminoimidazolecarboxamide formyltransferase / IMP cyclohydrolase: purH (AADG42_16070).
(11) 1-(5'-Phosphoribosyl)-5-formamido-4-imidazolecarboxamide <=> IMP. IMP + H2O <=> 1-(5'-Phosphoribosyl)-5-formamido-4-imidazolecarboxamide (R01127, EC 3.5.4.10). Catalysed by phosphoribosylaminoimidazolecarboxamide formyltransferase / IMP cyclohydrolase: purH.

[Reaction sequence 41 (genes listed for only part of it)]
(1) Catechol <=> 2-Hydroxymuconate semialdehyde. Reaction R00816. No gene is listed for this step.
(2) 2-Hydroxymuconate semialdehyde <=> 2-Hydroxymuconate. 2-Hydroxymuconate semialdehyde + NAD+ + H2O <=> 2-Hydroxymuconate + NADH + H+ (R02762, EC 1.2.1.85). Catalysed by aminomuconate-semialdehyde/2-hydroxymuconate-6-semialdehyde dehydrogenase: AADG42_07505.
(3) 2-Hydroxymuconate <=> gamma-Oxalocrotonate. Reaction R03966. No gene is listed for this step.
(4) gamma-Oxalocrotonate <=> 2-Hydroxy-2,4-pentadienoate. gamma-Oxalocrotonate <=> 2-Hydroxy-2,4-pentadienoate + CO2 (R02602, EC 4.1.1.77). Catalysed by 2-oxo-3-hexenedioate decarboxylase: AADG42_07500.
- Alternative to steps 2-4: 2-Hydroxymuconate semialdehyde <=> 2-Hydroxy-2,4-pentadienoate. 2-Hydroxy-2,4-pentadienoate + Formate <=> 2-Hydroxymuconate semialdehyde + H2O (R02604, EC 3.7.1.9). Catalysed by 2-hydroxymuconate-semialdehyde hydrolase: AADG42_19105.
(5) 2-Hydroxy-2,4-pentadienoate <=> 4-Hydroxy-2-oxopentanoate. Reaction R02601 (AADG42_07590, AADG42_17625), as in step 7 of reaction sequence 12.
(6) 4-Hydroxy-2-oxopentanoate <=> Pyruvate + Acetaldehyde. Reaction R00750 (dmpG), as in step 8 of reaction sequence 12.
(7) Acetaldehyde <=> Acetyl-CoA. Reaction R00228 (AADG42_07585), as in step 9 of reaction sequence 12.
(8) New starting compound: 4-Methylcatechol <=> 2-Hydroxy-5-methyl-cis,cis-muconic semialdehyde. Reaction R05295. No gene is listed for this step.
(9) 2-Hydroxy-5-methyl-cis,cis-muconic semialdehyde <=> 2-Hydroxy-5-methyl-cis,cis-muconate. 2-Hydroxy-5-methyl-cis,cis-muconic semialdehyde + NAD+ + H2O <=> 2-Hydroxy-5-methyl-cis,cis-muconate + NADH + H+ (R05353, EC 1.2.1.85). Catalysed by aminomuconate-semialdehyde/2-hydroxymuconate-6-semialdehyde dehydrogenase: AADG42_07505.
(10) 2-Hydroxy-5-methyl-cis,cis-muconate <=> 2-Oxo-5-methyl-cis-muconate. Reaction R05389. No gene is listed for this step.
(11) 2-Oxo-5-methyl-cis-muconate <=> 2-Hydroxy-cis-hex-2,4-dienoate. 2-Oxo-5-methyl-cis-muconate <=> 2-Hydroxy-cis-hex-2,4-dienoate + CO2 (R05374, EC 4.1.1.77). Catalysed by 2-oxo-3-hexenedioate decarboxylase: AADG42_07500.
- Alternative to steps 9-11: 2-Hydroxy-5-methyl-cis,cis-muconic semialdehyde <=> 2-Hydroxy-cis-hex-2,4-dienoate. 2-Hydroxy-5-methyl-cis,cis-muconic semialdehyde + H2O <=> Formate + 2-Hydroxy-cis-hex-2,4-dienoate (R05865, EC 3.7.1.9). Catalysed by 2-hydroxymuconate-semialdehyde hydrolase: AADG42_19105.
(12) 2-Hydroxy-cis-hex-2,4-dienoate <=> 4-Hydroxy-2-oxohexanoic acid. 2-Hydroxy-cis-hex-2,4-dienoate + H2O <=> 4-Hydroxy-2-oxohexanoic acid (R05864, EC 4.2.1.132). Catalysed by 2-oxopent-4-enoate/cis-2-oxohex-4-enoate hydratase: AADG42_17625.
(13) 4-Hydroxy-2-oxohexanoic acid <=> Pyruvate + Propanal. Reaction R05298. No gene is listed for this step.
(14) Propanal <=> Propanoyl-CoA. Reaction R09097. No gene is listed for this step.

[Reaction sequence 42 (genes listed for only part of it)]
(1) Uroporphyrinogen III <=> Precorrin 2. Reaction R03194 (cobA, AADG42_05075), as in step 6 of reaction sequence 11.
(2) Precorrin 2 <=> Precorrin 3A. S-Adenosyl-L-methionine + Precorrin 2 <=> S-Adenosyl-L-homocysteine + Precorrin 3A + H+ (R03948, EC 2.1.1.130). Catalysed by precorrin-2 C20-methyltransferase / precorrin-3B C17-methyltransferase: AADG42_04810.
(3) Precorrin 3A <=> Precorrin 3B. Precorrin 3A + Oxygen + NADH + H+ <=> Precorrin 3B + NAD+ + H2O (R05217, EC 1.14.13.83). Catalysed by precorrin-3B synthase: AADG42_04820.
(4) Precorrin 3B <=> Precorrin 4. S-Adenosyl-L-methionine + Precorrin 3B <=> S-Adenosyl-L-homocysteine + Precorrin 4 (R05180, EC 2.1.1.131). Catalysed by precorrin-2 C20-methyltransferase / precorrin-3B C17-methyltransferase: AADG42_04810.
(5) Precorrin 4 <=> Precorrin 5. S-Adenosyl-L-methionine + Precorrin 4 <=> S-Adenosyl-L-homocysteine + Precorrin 5 (R05181, EC 2.1.1.133). Catalysed by precorrin-4/cobalt-precorrin-4 C11-methyltransferase: cobM (AADG42_04780).
(6) Precorrin 5 <=> Precorrin 6X. Precorrin 6X + Acetate + S-Adenosyl-L-homocysteine <=> Precorrin 5 + S-Adenosyl-L-methionine + H2O (R05219, EC 2.1.1.152). Catalysed by precorrin-6A synthase: cobF (AADG42_04835).
(7) Precorrin 6X <=> Precorrin 6Y. Reaction R05150. No gene is listed for this step.
(8) Precorrin 6Y <=> Precorrin 8X. 2 S-Adenosyl-L-methionine + Precorrin 6Y <=> 2 S-Adenosyl-L-homocysteine + Precorrin 8X + CO2 (R05149, EC 2.1.1.132). Catalysed by precorrin-6B C5,15-methyltransferase / cobalt-precorrin-6B C5,C15-methyltransferase: cbiE (AADG42_04775).
(9) Precorrin 8X <=> Hydrogenobyrinate (R05177, EC 5.4.99.61). Catalysed by precorrin-8X/cobalt-precorrin-8 methylmutase: AADG42_04815.
(10) Hydrogenobyrinate <=> Hydrogenobyrinate a,c diamide. Hydrogenobyrinate + 2 L-Glutamine + 2 ATP + 2 H2O <=> Hydrogenobyrinate a,c diamide + 2 Orthophosphate + 2 L-Glutamate + 2 ADP (R05224, EC 6.3.5.9). Catalysed by cobyrinic acid a,c-diamide synthase: AADG42_04765.
(11) Hydrogenobyrinate a,c diamide <=> Cob(II)yrinate a,c diamide. Hydrogenobyrinate a,c diamide + Cobalt ion + ATP + H2O <=> Cob(II)yrinate a,c diamide + Orthophosphate + ADP + H+ (R05227, EC 6.6.1.2). Catalysed by cobaltochelatase CobN: cobN (AADG42_04825).

[Reaction sequence 43 (genes listed for only part of it)]
(1) Cob(II)yrinate a,c diamide <=> Adenosyl cobyrinate a,c diamide. 2 ATP + 2 Cob(II)yrinate a,c diamide + [Reduced NADPH---hemoprotein reductase] <=> 2 Triphosphate + 2 Adenosyl cobyrinate a,c diamide + [Oxidized NADPH---hemoprotein reductase] (R12184, EC 2.5.1.17). Catalysed by cob(I)alamin adenosyltransferase: AADG42_08600; cob(I)alamin adenosyltransferase: cobO (AADG42_17540).
(2) Adenosyl cobyrinate a,c diamide <=> Adenosyl cobyrinate hexaamide. Adenosyl cobyrinate a,c diamide + 4 L-Glutamine + 4 ATP + 4 H2O <=> Adenosyl cobyrinate hexaamide + 4 L-Glutamate + 4 Orthophosphate + 4 ADP (R05225, EC 6.3.5.10). Catalysed by adenosylcobyric acid synthase: AADG42_17985.
(3) Adenosyl cobyrinate hexaamide <=> Adenosyl cobinamide. ATP + Adenosyl cobyrinate hexaamide + (R)-1-Aminopropan-2-ol <=> ADP + Orthophosphate + Adenosyl cobinamide (R07302, EC 6.3.1.10). Catalysed by adenosylcobinamide-phosphate synthase: AADG42_17570.
(4) Adenosyl cobinamide <=> Adenosyl cobinamide phosphate. Adenosyl cobinamide + ATP <=> Adenosyl cobinamide phosphate + ADP (R05221, EC 2.7.1.156). Catalysed by adenosylcobinamide kinase / adenosylcobinamide-phosphate guanylyltransferase: AADG42_17555. Alternatively: Adenosyl cobinamide + GTP <=> Adenosyl cobinamide phosphate + GDP (R06558, EC 2.7.1.156). Catalysed by adenosylcobinamide kinase / adenosylcobinamide-phosphate guanylyltransferase: AADG42_17555.
- Alternative to steps 3-4: Adenosyl cobyrinate hexaamide <=> Adenosyl cobinamide phosphate. Adenosyl cobyrinate hexaamide + D-1-Aminopropan-2-ol O-phosphate + ATP <=> Adenosyl cobinamide phosphate + ADP + Orthophosphate (R06529, EC 6.3.1.10). Catalysed by adenosylcobinamide-phosphate synthase: AADG42_17570.
(5) Adenosyl cobinamide phosphate <=> Adenosine-GDP-cobinamide. Adenosyl cobinamide phosphate + GTP <=> Adenosine-GDP-cobinamide + Diphosphate (R05222, EC 2.7.7.62). Catalysed by adenosylcobinamide kinase / adenosylcobinamide-phosphate guanylyltransferase: AADG42_17555.
(6) New starting compound: Dimethylbenzimidazole <=> N1-(5-Phospho-alpha-D-ribosyl)-5,6-dimethylbenzimidazole. Nicotinate D-ribonucleotide + Dimethylbenzimidazole <=> Nicotinate + N1-(5-Phospho-alpha-D-ribosyl)-5,6-dimethylbenzimidazole + H+ (R04148, EC 2.4.2.21). Catalysed by nicotinate-nucleotide--dimethylbenzimidazole phosphoribosyltransferase: bluB (AADG42_04755).
(7) N1-(5-Phospho-alpha-D-ribosyl)-5,6-dimethylbenzimidazole <=> alpha-Ribazole. Reaction R04594. No gene is listed for this step.
(8) Adenosine-GDP-cobinamide + alpha-Ribazole <=> Cobamide coenzyme. Cobamide coenzyme + GMP <=> Adenosine-GDP-cobinamide + alpha-Ribazole (R05223, EC 2.7.8.26). Catalysed by adenosylcobinamide-GDP ribazoletransferase: AADG42_17550.

[Reaction sequence 44]
(1) ADP <=> dADP. dADP + Thioredoxin disulfide + H2O <=> Thioredoxin + ADP (R02017, EC 1.17.4.1). Catalysed by ribonucleoside-diphosphate reductase alpha chain: AADG42_11670.
(2) dADP <=> dATP. ATP + dADP <=> ADP + dATP (R01137, EC 2.7.4.6). Catalysed by nucleoside-diphosphate kinase: ndk.
(3) New starting compound: GDP <=> dGDP. dGDP + Thioredoxin disulfide + H2O <=> GDP + Thioredoxin (R02019, EC 1.17.4.1). Catalysed by ribonucleoside-diphosphate reductase alpha chain: AADG42_11670.
(4) dGDP <=> dGTP. ATP + dGDP <=> ADP + dGTP (R01857, EC 2.7.4.6). Catalysed by nucleoside-diphosphate kinase: ndk.
(5) New starting compound: CDP <=> dCDP. dCDP + Thioredoxin disulfide + H2O <=> Thioredoxin + CDP (R02024, EC 1.17.4.1). Catalysed by ribonucleoside-diphosphate reductase alpha chain: AADG42_11670.
(6) dCDP <=> dCTP. ATP + dCDP <=> ADP + dCTP (R02326, EC 2.7.4.6). Catalysed by nucleoside-diphosphate kinase: ndk.
(7) New starting compound: UDP <=> dUDP. dUDP + Thioredoxin disulfide + H2O <=> Thioredoxin + UDP (R02018, EC 1.17.4.1). Catalysed by ribonucleoside-diphosphate reductase alpha chain: AADG42_11670.
(8) dUDP <=> dUTP. ATP + dUDP <=> ADP + dUTP (R02331, EC 2.7.4.6). Catalysed by nucleoside-diphosphate kinase: ndk.

[Reaction sequence 45 (genes listed for only part of it)]
(1) D-Glyceraldehyde 3-phosphate + Pyruvate <=> 1-Deoxy-D-xylulose 5-phosphate. Pyruvate + D-Glyceraldehyde 3-phosphate <=> 1-Deoxy-D-xylulose 5-phosphate + CO2 (R05636, EC 2.2.1.7). Catalysed by 1-deoxy-D-xylulose-5-phosphate synthase: dxs (AADG42_11355).
(2) 1-Deoxy-D-xylulose 5-phosphate <=> 2-C-Methyl-D-erythritol 4-phosphate. 2-C-Methyl-D-erythritol 4-phosphate + NADP+ <=> 1-Deoxy-D-xylulose 5-phosphate + NADPH + H+ (R05688, EC 1.1.1.267). Catalysed by 1-deoxy-D-xylulose-5-phosphate reductoisomerase: dxr (AADG42_07725).
(3) 2-C-Methyl-D-erythritol 4-phosphate <=> 4-(Cytidine 5'-diphospho)-2-C-methyl-D-erythritol. 2-C-Methyl-D-erythritol 4-phosphate + CTP <=> 4-(Cytidine 5'-diphospho)-2-C-methyl-D-erythritol + Diphosphate (R05633, EC 2.7.7.60). Catalysed by 2-C-methyl-D-erythritol 4-phosphate cytidylyltransferase: ispD (AADG42_05350).
(4) 4-(Cytidine 5'-diphospho)-2-C-methyl-D-erythritol <=> 2-Phospho-4-(cytidine 5'-diphospho)-2-C-methyl-D-erythritol. 4-(Cytidine 5'-diphospho)-2-C-methyl-D-erythritol + ATP <=> 2-Phospho-4-(cytidine 5'-diphospho)-2-C-methyl-D-erythritol + ADP (R05634, EC 2.7.1.148). Catalysed by 4-diphosphocytidyl-2-C-methyl-D-erythritol kinase: AADG42_15670.
(5) 2-Phospho-4-(cytidine 5'-diphospho)-2-C-methyl-D-erythritol <=> 2-C-Methyl-D-erythritol 2,4-cyclodiphosphate. 2-Phospho-4-(cytidine 5'-diphospho)-2-C-methyl-D-erythritol <=> 2-C-Methyl-D-erythritol 2,4-cyclodiphosphate + CMP (R05637, EC 4.6.1.12). Catalysed by 2-C-methyl-D-erythritol 2,4-cyclodiphosphate synthase: ispF (AADG42_05365).
(6) 2-C-Methyl-D-erythritol 2,4-cyclodiphosphate <=> 1-Hydroxy-2-methyl-2-butenyl 4-diphosphate. 2-C-Methyl-D-erythritol 2,4-cyclodiphosphate + 2 Reduced ferredoxin <=> 1-Hydroxy-2-methyl-2-butenyl 4-diphosphate + H2O + 2 Oxidized ferredoxin (R08689, EC 1.17.7.1). Catalysed by (E)-4-hydroxy-3-methylbut-2-enyl-diphosphate synthase: ispG (AADG42_07745). Alternatively: 1-Hydroxy-2-methyl-2-butenyl 4-diphosphate + H2O + Oxidized flavodoxin <=> 2-C-Methyl-D-erythritol 2,4-cyclodiphosphate + Reduced flavodoxin (R10859, EC 1.17.7.3). Catalysed by (E)-4-hydroxy-3-methylbut-2-enyl-diphosphate synthase: ispG.
(7) 1-Hydroxy-2-methyl-2-butenyl 4-diphosphate <=> Isopentenyl diphosphate. 1-Hydroxy-2-methyl-2-butenyl 4-diphosphate + 2 Reduced ferredoxin + 2 H+ <=> Isopentenyl diphosphate + 2 Oxidized ferredoxin + H2O (R05884, EC 1.17.7.4). Catalysed by 4-hydroxy-3-methylbut-2-en-1-yl diphosphate reductase: AADG42_14895.
(8) Isopentenyl diphosphate <=> Dimethylallyl diphosphate. Reaction R01123. No gene is listed for this step.

[Reaction sequence 46]
(1) L-Glutamine <=> Carbamoyl phosphate. 2 ATP + L-Glutamine + HCO3- + H2O <=> 2 ADP + Orthophosphate + L-Glutamate + Carbamoyl phosphate (R00575, EC 6.3.5.5). Catalysed by carbamoyl-phosphate synthase large subunit: carB (AADG42_09500); carbamoyl-phosphate synthase small subunit: carA (AADG42_09495).
(2) Carbamoyl phosphate <=> N-Carbamoyl-L-aspartate. Carbamoyl phosphate + L-Aspartate <=> Orthophosphate + N-Carbamoyl-L-aspartate (R01397, EC 2.1.3.2). Catalysed by aspartate carbamoyltransferase catalytic subunit: AADG42_06715.
(3) N-Carbamoyl-L-aspartate <=> (S)-Dihydroorotate. (S)-Dihydroorotate + H2O <=> N-Carbamoyl-L-aspartate (R01993, EC 3.5.2.3). Catalysed by dihydroorotase: AADG42_06710.
(4) (S)-Dihydroorotate <=> Orotate. (S)-Dihydroorotate + Fumarate <=> Orotate + Succinate (R01867, EC 1.3.98.1). Catalysed by dihydroorotate dehydrogenase (fumarate): AADG42_05430. Alternatively: (S)-Dihydroorotate + Quinone <=> Orotate + Hydroquinone (R01868, EC 1.3.5.2). Catalysed by dihydroorotate dehydrogenase: AADG42_09505.
(5) Orotate + 5-Phospho-alpha-D-ribose 1-diphosphate <=> Orotidine 5'-phosphate. Orotidine 5'-phosphate + Diphosphate <=> Orotate + 5-Phospho-alpha-D-ribose 1-diphosphate (R01870, EC 2.4.2.10). Catalysed by orotate phosphoribosyltransferase: pyrE (AADG42_01385), AADG42_02660.
(6) Orotidine 5'-phosphate <=> UMP. Orotidine 5'-phosphate <=> UMP + CO2 (R00965, EC 4.1.1.23). Catalysed by orotidine-5'-phosphate decarboxylase: pyrF (AADG42_09510).

[Reaction sequence 47 (genes listed for only part of it)]
(1) L-Leucine <=> 4-Methyl-2-oxopentanoate. L-Leucine + 2-Oxoglutarate <=> 4-Methyl-2-oxopentanoate + L-Glutamate (R01090, EC 2.6.1.42). Catalysed by branched-chain amino acid aminotransferase: AADG42_03050, AADG42_11170, AADG42_11975.
(2) 4-Methyl-2-oxopentanoate + Enzyme N6-(lipoyl)lysine => [Dihydrolipoyllysine-residue (2-methylpropanoyl)transferase] S-(3-methylbutanoyl)dihydrolipoyllysine. 4-Methyl-2-oxopentanoate + Thiamin diphosphate <=> 3-Methyl-1-hydroxybutyl-ThPP + CO2 (R07601, EC 1.2.4.4). Catalysed by 2-oxoisovalerate dehydrogenase E1 component subunit alpha: AADG42_00100, AADG42_12930; 2-oxoisovalerate dehydrogenase E1 component subunit beta: AADG42_00105, AADG42_12925. Then: 3-Methyl-1-hydroxybutyl-ThPP + Enzyme N6-(lipoyl)lysine <=> [Dihydrolipoyllysine-residue (2-methylpropanoyl)transferase] S-(3-methylbutanoyl)dihydrolipoyllysine + Thiamin diphosphate (R07602, EC 1.2.4.4). Catalysed by 2-oxoisovalerate dehydrogenase E1 component subunit alpha: AADG42_00100, AADG42_12930; 2-oxoisovalerate dehydrogenase E1 component subunit beta: AADG42_00105, AADG42_12925.
(3) [Dihydrolipoyllysine-residue (2-methylpropanoyl)transferase] S-(3-methylbutanoyl)dihydrolipoyllysine <=> 3-Methylbutanoyl-CoA + Enzyme N6-(dihydrolipoyl)lysine. 3-Methylbutanoyl-CoA + Enzyme N6-(dihydrolipoyl)lysine <=> CoA + [Dihydrolipoyllysine-residue (2-methylpropanoyl)transferase] S-(3-methylbutanoyl)dihydrolipoyllysine (R04097, EC 2.3.1.168). Catalysed by 2-oxoisovalerate dehydrogenase E2 component (dihydrolipoyl transacylase): AADG42_00110, AADG42_12920.
(4) Enzyme N6-(dihydrolipoyl)lysine <=> Enzyme N6-(lipoyl)lysine. Reaction R07618 (lpdA), as in step 6 of reaction sequence 2.
(5) From the product of step 3: 3-Methylbutanoyl-CoA <=> 3-Methylcrotonyl-CoA. 3-Methylbutanoyl-CoA + FAD <=> 3-Methylcrotonyl-CoA + FADH2 (R04095, EC 1.3.8.7). Catalysed by acyl-CoA dehydrogenase: AADG42_01655.
(6) 3-Methylcrotonyl-CoA <=> 3-Methylglutaconyl-CoA. ATP + 3-Methylcrotonyl-CoA + HCO3- <=> ADP + Orthophosphate + 3-Methylglutaconyl-CoA (R04138, EC 6.4.1.4). Catalysed by 3-methylcrotonyl-CoA carboxylase alpha subunit: AADG42_19065; 3-methylcrotonyl-CoA carboxylase beta subunit: AADG42_19070.
(7) 3-Methylglutaconyl-CoA <=> (S)-3-Hydroxy-3-methylglutaryl-CoA. Reaction R02085. No gene is listed for this step.
(8) (S)-3-Hydroxy-3-methylglutaryl-CoA <=> Acetoacetate. Reaction R01360. No gene is listed for this step.

[Reaction sequence 48 (genes listed for only part of it)]
(1) Chorismate <=> Isochorismate (R01717, EC 5.4.4.2). Catalysed by isochorismate synthase: AADG42_16990.
(2) Isochorismate <=> 2-Succinyl-5-enolpyruvyl-6-hydroxy-3-cyclohexene-1-carboxylate. Isochorismate + 2-Oxoglutarate <=> 2-Succinyl-5-enolpyruvyl-6-hydroxy-3-cyclohexene-1-carboxylate + CO2 (R08165, EC 2.2.1.9). Catalysed by 2-succinyl-5-enolpyruvyl-6-hydroxy-3-cyclohexene-1-carboxylate synthase: menD (AADG42_17055).
(3) 2-Succinyl-5-enolpyruvyl-6-hydroxy-3-cyclohexene-1-carboxylate <=> (1R,6R)-6-Hydroxy-2-succinylcyclohexa-2,4-diene-1-carboxylate. Reaction R08166. No gene is listed for this step.
(4) (1R,6R)-6-Hydroxy-2-succinylcyclohexa-2,4-diene-1-carboxylate <=> 2-Succinylbenzoate. 2-Succinylbenzoate + H2O <=> (1R,6R)-6-Hydroxy-2-succinylcyclohexa-2,4-diene-1-carboxylate (R04031, EC 4.2.1.113). Catalysed by o-succinylbenzoate synthase: AADG42_17060.
(5) 2-Succinylbenzoate <=> 2-Succinylbenzoyl-CoA. ATP + 2-Succinylbenzoate + CoA <=> AMP + Diphosphate + 2-Succinylbenzoyl-CoA (R04030, EC 6.2.1.26). Catalysed by o-succinylbenzoate---CoA ligase: AADG42_17070.
(6) 2-Succinylbenzoyl-CoA <=> 1,4-Dihydroxy-2-naphthoyl-CoA. 2-Succinylbenzoyl-CoA <=> 1,4-Dihydroxy-2-naphthoyl-CoA + H2O (R07263, EC 4.1.3.36). Catalysed by naphthoate synthase: AADG42_04090.
(7) 1,4-Dihydroxy-2-naphthoyl-CoA <=> 1,4-Dihydroxy-2-naphthoate. Reaction R07262. No gene is listed for this step.
(8) 1,4-Dihydroxy-2-naphthoate + all-trans-Polyprenyl diphosphate <=> Demethylmenaquinol. all-trans-Polyprenyl diphosphate + 1,4-Dihydroxy-2-naphthoate <=> Demethylmenaquinol + Diphosphate + CO2 (R10757, EC 2.5.1.74). Catalysed by 1,4-dihydroxy-2-naphthoate polyprenyltransferase: AADG42_17075.
(9) Demethylmenaquinol <=> Menaquinol. Demethylmenaquinol + S-Adenosyl-L-methionine <=> Menaquinol + S-Adenosyl-L-homocysteine (R09736, EC 2.1.1.163). Catalysed by demethylmenaquinone methyltransferase / 2-methoxy-6-polyprenyl-1,4-benzoquinol methylase: AADG42_17030.

[Reaction sequence 49 (genes listed for only part of it)]
(1) Phosphoenolpyruvate + D-Erythrose 4-phosphate <=> 2-Dehydro-3-deoxy-D-arabino-heptonate 7-phosphate. Phosphoenolpyruvate + D-Erythrose 4-phosphate + H2O <=> 2-Dehydro-3-deoxy-D-arabino-heptonate 7-phosphate + Orthophosphate (R01826, EC 2.5.1.54). Catalysed by 3-deoxy-7-phosphoheptulonate synthase: AADG42_13885.
(2) 2-Dehydro-3-deoxy-D-arabino-heptonate 7-phosphate <=> 3-Dehydroquinate. 2-Dehydro-3-deoxy-D-arabino-heptonate 7-phosphate <=> 3-Dehydroquinate + Orthophosphate (R03083, EC 4.2.3.4). Catalysed by 3-dehydroquinate synthase: aroB (AADG42_09240).
(3) 3-Dehydroquinate <=> 3-Dehydroshikimate. 3-Dehydroquinate <=> 3-Dehydroshikimate + H2O (R03084, EC 4.2.1.10). Catalysed by 3-dehydroquinate dehydratase II: aroQ (AADG42_01060).
(4) 3-Dehydroshikimate <=> Shikimate. Reaction R02413. No gene is listed for this step.
(5) Shikimate <=> Shikimate 3-phosphate. ATP + Shikimate <=> ADP + Shikimate 3-phosphate (R02412, EC 2.7.1.71). Catalysed by shikimate kinase: AADG42_09235.
(6) Shikimate 3-phosphate <=> 5-O-(1-Carboxyvinyl)-3-phosphoshikimate. Phosphoenolpyruvate + Shikimate 3-phosphate <=> Orthophosphate + 5-O-(1-Carboxyvinyl)-3-phosphoshikimate (R03460, EC 2.5.1.19). Catalysed by 3-phosphoshikimate 1-carboxyvinyltransferase: aroA (AADG42_08400).
(7) 5-O-(1-Carboxyvinyl)-3-phosphoshikimate <=> Chorismate. 5-O-(1-Carboxyvinyl)-3-phosphoshikimate <=> Chorismate + Orthophosphate (R01714, EC 4.2.3.5). Catalysed by chorismate synthase: aroC (AADG42_09230).

[Reaction sequence 50]
(1) Chorismate <=> Anthranilate. Chorismate + Ammonia <=> Anthranilate + Pyruvate + H2O (R00985, EC 4.1.3.27). Catalysed by anthranilate synthase component I: AADG42_08865. Alternatively: Chorismate + L-Glutamine <=> Anthranilate + Pyruvate + L-Glutamate (R00986, EC 4.1.3.27). Catalysed by anthranilate synthase component I: AADG42_08865.
(2) Anthranilate <=> N-(5-Phospho-D-ribosyl)anthranilate. N-(5-Phospho-D-ribosyl)anthranilate + Diphosphate <=> Anthranilate + 5-Phospho-alpha-D-ribose 1-diphosphate (R01073, EC 2.4.2.18). Catalysed by anthranilate phosphoribosyltransferase: trpD (AADG42_13990).
(3) N-(5-Phospho-D-ribosyl)anthranilate <=> 1-(2-Carboxyphenylamino)-1-deoxy-D-ribulose 5-phosphate (R03509, EC 5.3.1.24). Catalysed by phosphoribosyl isomerase A: priA.
(4) 1-(2-Carboxyphenylamino)-1-deoxy-D-ribulose 5-phosphate <=> Indoleglycerol phosphate. 1-(2-Carboxyphenylamino)-1-deoxy-D-ribulose 5-phosphate <=> Indoleglycerol phosphate + CO2 + H2O (R03508, EC 4.1.1.48). Catalysed by indole-3-glycerol phosphate synthase: trpC (AADG42_08880).
(5) Indoleglycerol phosphate <=> L-Tryptophan. L-Serine + Indoleglycerol phosphate <=> L-Tryptophan + D-Glyceraldehyde 3-phosphate + H2O (R02722, EC 4.2.1.20). Catalysed by tryptophan synthase alpha chain: trpA (AADG42_08890); tryptophan synthase beta chain: trpB (AADG42_08885).

[Reaction sequence 51]
(1) UDP <=> dUDP. Reaction R02018 (AADG42_11670), as in step 7 of reaction sequence 44.
(2) dUDP <=> dUTP. Reaction R02331 (ndk), as in step 8 of reaction sequence 44.
(3) dUTP <=> dUMP. dUTP + H2O <=> dUMP + Diphosphate (R02100, EC 3.6.1.23). Catalysed by dUTP diphosphatase: dut (AADG42_11435).
(4) dUMP <=> dTMP. dUMP + 5,10-Methylenetetrahydrofolate <=> Dihydrofolate + dTMP (R02101, EC 2.1.1.45). Catalysed by thymidylate synthase: AADG42_06390.
(5) dTMP <=> dTDP. ATP + dTMP <=> ADP + dTDP (R02094, EC 2.7.4.9). Catalysed by dTMP kinase: tmk (AADG42_04605).
(6) dTDP <=> dTTP. ATP + dTDP <=> ADP + dTTP (R02093, EC 2.7.4.6). Catalysed by nucleoside-diphosphate kinase: ndk.

[Reaction sequence 52 (genes listed for only part of it)]
(1) Sulfur-carrier protein <=> Adenylyl-[sulfur-carrier protein]. Reaction R07459. No gene is listed for this step.
(2) Adenylyl-[sulfur-carrier protein] <=> Thiocarboxy-[sulfur-carrier protein]. Reaction R07461. No gene is listed for this step.
(3) New starting compound: Glycine <=> Iminoglycine. Glycine + Oxygen <=> Iminoglycine + Hydrogen peroxide (R07463, EC 1.4.3.19). Catalysed by glycine oxidase: thiO (AADG42_11385).
(4) 1-Deoxy-D-xylulose 5-phosphate + Iminoglycine + Thiocarboxy-[sulfur-carrier protein] <=> 2-[(2R,5Z)-2-Carboxy-4-methylthiazol-5(2H)-ylidene]ethyl phosphate. 1-Deoxy-D-xylulose 5-phosphate + Iminoglycine + Thiocarboxy-[sulfur-carrier protein] <=> 2-[(2R,5Z)-2-Carboxy-4-methylthiazol-5(2H)-ylidene]ethyl phosphate + Sulfur-carrier protein + 2 H2O (R10247, EC 2.8.1.10). Catalysed by thiazole synthase: AADG42_11375.
(5) 2-[(2R,5Z)-2-Carboxy-4-methylthiazol-5(2H)-ylidene]ethyl phosphate <=> 2-(2-Carboxy-4-methylthiazol-5-yl)ethyl phosphate. Reaction R09977. No gene is listed for this step.
(6) New starting compound: Aminoimidazole ribotide <=> 4-Amino-2-methyl-5-(phosphooxymethyl)pyrimidine. Aminoimidazole ribotide + S-Adenosyl-L-methionine <=> 4-Amino-2-methyl-5-(phosphooxymethyl)pyrimidine + 5'-Deoxyadenosine + L-Methionine + Formate + CO (R03472, EC 4.1.99.17). Catalysed by phosphomethylpyrimidine synthase: thiC (AADG42_16750).
(7) 4-Amino-2-methyl-5-(phosphooxymethyl)pyrimidine <=> 4-Amino-5-hydroxymethyl-2-methylpyrimidine diphosphate. ATP + 4-Amino-2-methyl-5-(phosphooxymethyl)pyrimidine <=> ADP + 4-Amino-5-hydroxymethyl-2-methylpyrimidine diphosphate (R04509, EC 2.7.4.7). Catalysed by hydroxymethylpyrimidine/phosphomethylpyrimidine kinase: thiD (AADG42_03245).
(8) 4-Amino-5-hydroxymethyl-2-methylpyrimidine diphosphate + 2-(2-Carboxy-4-methylthiazol-5-yl)ethyl phosphate <=> Thiamin monophosphate. 4-Amino-5-hydroxymethyl-2-methylpyrimidine diphosphate + 2-(2-Carboxy-4-methylthiazol-5-yl)ethyl phosphate <=> Thiamin monophosphate + Diphosphate + CO2 (R10712, EC 2.5.1.3). Catalysed by thiamine-phosphate pyrophosphorylase: AADG42_03270, AADG42_13865.
(9) Thiamin monophosphate <=> Thiamin diphosphate. ATP + Thiamin monophosphate <=> ADP + Thiamin diphosphate (R00617, EC 2.7.4.16). Catalysed by thiamine-monophosphate kinase: AADG42_11870.

[Reaction sequence 53 (genes listed for only part of it)]
(1) Oxaloacetate + Propanoyl-CoA <=> 2-Methylcitrate. Reaction R00931. No gene is listed for this step.
(2) 2-Methylcitrate <=> 2-Methyl-trans-aconitate. Reaction R11263. No gene is listed for this step.
(3) 2-Methyl-trans-aconitate <=> (Z)-But-2-ene-1,2,3-tricarboxylate. Reaction R11264. No gene is listed for this step.
(4) (Z)-But-2-ene-1,2,3-tricarboxylate <=> (2S,3R)-3-Hydroxybutane-1,2,3-tricarboxylate. (2S,3R)-3-Hydroxybutane-1,2,3-tricarboxylate <=> (Z)-But-2-ene-1,2,3-tricarboxylate + H2O (R04425, EC 4.2.1.99). Catalysed by aconitate hydratase A / 2-methylisocitrate dehydratase: AADG42_11390.
(5) (2S,3R)-3-Hydroxybutane-1,2,3-tricarboxylate <=> Succinate. (2S,3R)-3-Hydroxybutane-1,2,3-tricarboxylate <=> Pyruvate + Succinate (R00409, EC 4.1.3.30). Catalysed by isocitrate/methylisocitrate lyase: aceA.
(6) Succinate <=> Fumarate. Reaction R02164 (AADG42_12570, AADG42_15545, AADG42_12565, AADG42_15540, AADG42_12575, AADG42_15550), as in step 8 of reaction sequence 2.
(7) Fumarate <=> (S)-Malate. Reaction R01082 (AADG42_18925, fumC), as in step 9 of reaction sequence 2.
(8) (S)-Malate <=> Oxaloacetate. Reaction R00342 (AADG42_16015), as in step 10 of reaction sequence 2.

[Reaction sequence 54 (genes listed for only part of it)]
(1) L-Tyrosine <=> 3-(4-Hydroxyphenyl)pyruvate. Reaction R00734 (hisC, AADG42_08980, cobC, AADG42_04145), as in step 3 of reaction sequence 29.
(2) 3-(4-Hydroxyphenyl)pyruvate <=> Homogentisate. 3-(4-Hydroxyphenyl)pyruvate + Oxygen <=> Homogentisate + CO2 (R02521, EC 1.13.11.27). Catalysed by 4-hydroxyphenylpyruvate dioxygenase: hppD (AADG42_17890).
(3) Homogentisate <=> 4-Maleylacetoacetate. Homogentisate + Oxygen <=> 4-Maleylacetoacetate (R02519, EC 1.13.11.5). Catalysed by homogentisate 1,2-dioxygenase: hmgA (AADG42_11300).
(4) 4-Maleylacetoacetate <=> 4-Fumarylacetoacetate. Reaction R03181. No gene is listed for this step.
(5) 4-Fumarylacetoacetate <=> Acetoacetate + Fumarate. Acetoacetate + Fumarate <=> 4-Fumarylacetoacetate + H2O (R01364, EC 3.7.1.2). Catalysed by fumarylacetoacetase: fahA (AADG42_17905).

[Reaction sequence 55 (genes listed for only part of it)]
(1) 5-Amino-6-(1-D-ribitylamino)uracil <=> 5-Amino-5-(4-hydroxybenzyl)-6-(D-ribitylimino)-5,6-dihydrouracil. Reaction R12161. No gene is listed for this step.
(2) 5-Amino-5-(4-hydroxybenzyl)-6-(D-ribitylimino)-5,6-dihydrouracil <=> 7,8-Didemethyl-8-hydroxy-5-deazariboflavin. Reaction R12162. No gene is listed for this step.
(3) New starting compound: (2S)-2-Phospholactate <=> (2S)-Lactyl-2-diphospho-5'-guanosine. (2S)-2-Phospholactate + GTP <=> (2S)-Lactyl-2-diphospho-5'-guanosine + Diphosphate (R09397, EC 2.7.7.68). Catalysed by 2-phospho-L-lactate/phosphoenolpyruvate guanylyltransferase: cofC (AADG42_11900).
(4) (2S)-Lactyl-2-diphospho-5'-guanosine + 7,8-Didemethyl-8-hydroxy-5-deazariboflavin <=> Coenzyme F420-0. 7,8-Didemethyl-8-hydroxy-5-deazariboflavin + (2S)-Lactyl-2-diphospho-5'-guanosine <=> Coenzyme F420-0 + GMP (R09398, EC 2.7.8.28). Catalysed by LPPG:FO 2-phospho-L-lactate transferase: cofD (AADG42_06210).
(5) Coenzyme F420-0 <=> Coenzyme F420-1. Coenzyme F420-0 + GTP + L-Glutamate <=> Coenzyme F420-1 + GDP + Orthophosphate (R09399, EC 6.3.2.31). Catalysed by dehydro coenzyme F420 reductase / coenzyme F420-0:L-glutamate ligase / coenzyme F420-1:gamma-L-glutamate ligase: cofE (AADG42_06205).
(6) Coenzyme F420-1 <=> Coenzyme F420. Coenzyme F420-1 + GTP + L-Glutamate <=> Coenzyme F420 + GDP + Orthophosphate (R09400, EC 6.3.2.34). Catalysed by dehydro coenzyme F420 reductase / coenzyme F420-0:L-glutamate ligase / coenzyme F420-1:gamma-L-glutamate ligase: cofE.

[Reaction sequence 56]
(1) Nitrate <=> Nitrite. Nitrite + Acceptor + H2O <=> Nitrate + Reduced acceptor (R00798, EC 1.7.99.-). Catalysed by nitrate reductase / nitrite oxidoreductase, alpha subunit: AADG42_03485; nitrate reductase / nitrite oxidoreductase, beta subunit: narH (AADG42_03490); nitrate reductase gamma subunit: narI (AADG42_03500).
(2) Nitrite <=> Nitric oxide. Nitric oxide + H2O + Ferricytochrome c <=> Nitrite + Ferrocytochrome c + H+ (R00783, EC 1.7.2.1). Catalysed by nitrite reductase (NO-forming): AADG42_14245. Alternatively: Nitric oxide + H2O + Oxidized azurin <=> Nitrite + Reduced azurin + H+ (R00785, EC 1.7.2.1). Catalysed by nitrite reductase (NO-forming): AADG42_14245.

The pathway described above: Metabolic pathways - Ammonicoccus fulvus
KEGG pathway afuv01100
